1307444.5 (emmamglass/Bacterial_Pathogens_GENRE_Database): Glutathione metabolism
Organism: Fusobacterium hwasookii ChDC F300
3 reactions and 4 genes.
The model file names no subsystems; reactions are grouped by the subsystem or pathway that their identifiers have in BiGG, VMH, KEGG or MetaCyc, so a group may be only a fragment of its pathway.
Identifiers like fhw:RN87_03070 are KEGG genes, often of other species, which seem to stand in for this genome's matching genes.

1. Cytosol Aminopeptidase, EC 3.4.11.1, 3.4.11.2, 3.4.11.23
   R-S-Cysteinylglycine + H2O ⇌ Glycine + R-S-Alanine  (cytosol)
   Genes: fhw:RN87_03070 or fhw:RN87_00545 or fhw:RN87_09705

2. L-cysteinylglycine dipeptidase, EC 3.4.11.1, 3.4.11.2, 3.4.11.23
   Cys-Gly + H2O ⇌ Glycine + L-Cysteine  (cytosol)
   Genes: fhw:RN87_03070 or fhw:RN87_00545 or fhw:RN87_09705

3. Glutathione Reductase (Nadph), EC 1.6.4.2, 1.8.1.7
   Oxidized glutathione + NADPH + H+ ⇌ NADP + 2 GSH  (cytosol)
   Genes: llm:llmg_2331

Genes: fhw:RN87_03070, fhw:RN87_00545, fhw:RN87_09705, llm:llmg_2331